Cardiolipin Biosynthesis CL(i-16:0/17:0/i-20:0/i-20:0) (PW323818)

Organism: Mus musculus
Category: Metabolic
Propagated by homology from PW239738

Description:
Cardiolipin (CL) is an important component of the inner mitochondrial membrane where it constitutes about 20% of the total lipid composition. It is essential for the optimal function of numerous enzymes that are involved in mitochondrial energy metabolism (Wikipedia). Cardiolipin biosynthesis occurs mainly in the mitochondria, but there also exists an alternative synthesis route for CDP-diacylglycerol that takes place in the endoplasmic reticulum. This second route may supplement this pathway. All membrane-localized enzymes are coloured dark green in the image. First, dihydroxyacetone phosphate (or glycerone phosphate) from glycolysis is used by the cytosolic enzyme glycerol-3-phosphate dehydrogenase [NAD(+)] to synthesize sn-glycerol 3-phosphate. Second, the mitochondrial outer membrane enzyme glycerol-3-phosphate acyltransferase esterifies an acyl-group to the sn-1 position of sn-glycerol 3-phosphate to form 1-acyl-sn-glycerol 3-phosphate (lysophosphatidic acid or LPA). Third, the enzyme 1-acyl-sn-glycerol-3-phosphate acyltransferase converts LPA into phosphatidic acid (PA or 1,2-diacyl-sn-glycerol 3-phosphate) by esterifying an acyl-group to the sn-2 position of the glycerol backbone. PA is then transferred to the inner mitochondrial membrane to continue cardiolipin synthesis. Fourth, magnesium-dependent phosphatidate cytidylyltransferase catalyzes the conversion of PA into CDP-diacylglycerol. Fifth, CDP-diacylglycerol--glycerol-3-phosphate 3-phosphatidyltransferase synthesizes phosphatidylglycerophosphate (PGP). Sixth, phosphatidylglycerophosphatase and protein-tyrosine phosphatase dephosphorylates PGP to form phosphatidylglycerol (PG). Last, cardiolipin synthase catalyzes the synthesis of cardiolipin by transferring a phosphatidyl group from a second CDP-diacylglycerol to PG. It requires a divalent metal cation cofactor.

Reactions among these elements:
1. Dihydroxyacetone phosphate + NADH => Glycerol 3-phosphate + NAD; catalyst: Glycerol-3-phosphate dehydrogenase [NAD(+)], cytoplasmic (Gpd1)

Proteins:
Glycerol-3-phosphate dehydrogenase [NAD(+)], cytoplasmic (Gpd1, P13707); Glycerol-3-phosphate dehydrogenase [NAD(+)], cytoplasmic (Gpd1, Q5DTS5); 1-Acyl-sn-glycerol-3-phosphate acyltransferase epsilon (Agpat5, Q9D1E8); 1-acyl-sn-glycerol-3-phosphate acyltransferase epsilon (Agpat5, Q8CGN6); Phosphatidate cytidylyltransferase 2 (Cds2, Q99L43); Phosphatidate cytidylyltransferase 2 (Cds2, Q6NSU1); CDP-diacylglycerol--glycerol-3-phosphate 3-phosphatidyltransferase, mitochondrial (Pgs1, Q8BHF7); CDP-diacylglycerol--glycerol-3-phosphate 3-phosphatidyltransferase, mitochondrial (Pgs1, Q8R4R7); Phosphatidylglycerophosphatase and protein-tyrosine phosphatase 1 (Ptpmt1, Q66GT5); Phosphatidylglycerophosphatase and protein-tyrosine phosphatase 1 (Ptpmt1, Q9D622); Glycerol-3-phosphate acyltransferase; Cardiolipin synthase

Genes in the diagram:
Gpam, Crls1

Metabolites:
CDP-DG(i-20:0/i-20:0); Coenzyme A; Cytidine monophosphate; Cytidine triphosphate; Dihydroxyacetone phosphate; Glycerol 3-phosphate; Heptadecanoyl-CoA; Hydrogen Ion; Isohexadecanoyl-CoA; NAD; NADH; PG(16:0/16:0); Phosphate; Pyrophosphate; Water